# Triacylglycerol Degradation TG(20:1(11Z)/16:0/20:1(13Z)) (SMP0013626, PW014490)

Organism: Arabidopsis thaliana
Category: Metabolite Pathway / Metabolic

## Summary
In higher plants, the primary seed storage reserve is triacylglycerol rather than carbohydrates. Thus, triacylglycerol degradation is an important pathway from which plants obtain energy for growth. First, triacylglycerol lipase, an enzyme localized to the oil body (storage vacuole) membrane, catalyzes the conversion of a triglyceride into a 1,2-diglyceride. Second, the predicted enzyme diglyceride lipase (coloured orange in the image) is theorized to catalyze the conversion of a 1,2-diglyceride iinto a 2-acylglycerol. Third, a 2-acylglycerol is spontaneously converted into a 1-monoglyceride. Fourth, acylhydrolase catalyzes the conversion of a 1-monoglyceride into glycerol. Fifth, glycerol kinase catalyzes the conversion of glycerol into glycerol 3-phosphate. Sixth, glycerol-3-phosphate dehydrogenase (coloured dark green in the image), localized to the mitochondrial inner membrane, catalyzes the conversion of glycerol 3-phosphate into glycerone phosphate.

## Proteins
glycerol kinase (NHO1, Q9M8L4); acylhydrolase (DSEL, O49523); glycerol 3-phosphate transporter (?, Z0Z000); glycerol-3-phosphate dehydrogenase (SDP6, Q9SS48); diglyceride lipase (?, Z0Z000); triacylglycerol lipase (SDP1, Q9LZA6)

## Metabolites
11Z-Eicosenoic acid; Adenosine diphosphate; Adenosine triphosphate; DG(20:1(11Z)/16:0/0:0); Glycerol; Glycerol 3-phosphate; Glycerone phosphate; Hydrogen Ion; MG(0:0/16:0/0:0); MG(16:0/0:0/0:0); Palmitic acid; Paullinic acid; TG(20:1(11Z)/16:0/20:1(13Z)); Water; an electron-transfer quinone; electron-transfer quinol

## Reactions
1. Water + TG(20:1(11Z)/16:0/20:1(13Z)) => Hydrogen Ion + Paullinic acid + DG(20:1(11Z)/16:0/0:0); enzyme: triacylglycerol lipase (SDP1); EC 3.1.1.3
2. Water + DG(20:1(11Z)/16:0/0:0) => Hydrogen Ion + MG(0:0/16:0/0:0) + 11Z-Eicosenoic acid; enzyme: diglyceride lipase (?); EC 3.1.1.34/3.1.1.79
3. MG(0:0/16:0/0:0) => MG(16:0/0:0/0:0); spontaneous
4. Water + MG(16:0/0:0/0:0) => Glycerol + Palmitic acid + Hydrogen Ion; enzyme: acylhydrolase (DSEL); EC 3.1.1.23
5. Glycerol + Adenosine triphosphate <=> Adenosine diphosphate + Hydrogen Ion + Glycerol 3-phosphate; enzyme: glycerol kinase (NHO1); EC 2.7.1.30
6. Transport: Glycerol 3-phosphate [Cytosol] => Glycerol 3-phosphate [Mitochondrial Inner Membrane]; transporter: glycerol 3-phosphate transporter (?)
7. Glycerol 3-phosphate + an electron-transfer quinone => Glycerone phosphate + electron-transfer quinol; enzyme: glycerol-3-phosphate dehydrogenase (SDP6); EC 1.1.5.3

## Linked pathways
diacylglycerol and triacylglycerol biosynthesis via TG(20:1(11Z)/16:0/20:1(13Z))

## References
PMID 22303259, PMID 21477884, PMID 14756771, PMID 12586344, PMID 11130712, PMID 27862469, PMID 11130713